Glycolysis / Gluconeogenesis in an organism or community that the file does not name
Subsystem of bin_101 (msysbio/microbetag), a genome-scale metabolic model of an organism or community that the file does not name. It holds 15 reactions and 17 genes.
The model file names no subsystems; reactions are grouped by the subsystem or pathway that their identifiers have in BiGG, VMH, KEGG or MetaCyc, so a group may be only a fragment of its pathway.

- D-Glycerate 2-phosphate <=> H2O + Phosphoenolpyruvate in the cytosol. Enolase (EC 4.2.1.11), encoded by c_000000009178_19.
- ADP + H+ + Phosphoenolpyruvate => ATP + Pyruvate in the cytosol. Pyruvate kinase (EC 2.7.1.40), encoded by c_000000001749_43 or c_000000013375_13.
- CoA + NAD+ + Pyruvate => Acetyl-CoA + CO2 + NADH in the cytosol. Pyruvate dehydrogenase (EC 1.2.1.51, 1.2.4.1, 1.8.1.4, 2.3.1.12), encoded by c_000000013375_6.
- CoA + 2 Oxidized ferredoxin + Pyruvate => Acetyl-CoA + CO2 + 2 Reduced ferredoxin + H+ in the cytosol. Pyruvate-ferredoxin oxidoreductase (EC 1.2.7.1, 1.2.7.11), encoded by c_000000019362_23.
- ATP + H2O + Pyruvate => AMP + 2 H+ + Phosphoenolpyruvate + Phosphate in the cytosol. Phosphoenolpyruvate synthase (EC 2.7.9.2), encoded by c_000000572605_2.
- Dihydrolipolprotein H2S2X + NAD+ => H+ + Lipoylprotein S2X + NADH in the cytosol. Glycine-cleavage complex (EC 1.8.1.4), encoded by c_000000013375_6 or (c_000000002415_8 and c_000000002415_9).
- ATP + D-Glucose => ADP + D-Glucose 6-phosphate + H+ in the cytosol. Hexokinase (D-glucose:ATP) (EC 2.7.1.1, 2.7.1.2), encoded by c_000000001749_82.
- D-Glucose 6-phosphate <=> D-Fructose 6-phosphate in the cytosol. Glucose-6-phosphate isomerase (EC 5.3.1.9), no gene assigned.
- ATP + D-Fructose 6-phosphate => ADP + D-Fructose 1,6-bisphosphate + H+ in the cytosol. Phosphofructokinase (EC 2.7.1.11), encoded by c_000000001749_81 or c_000000009675_4.
- D-Fructose 1,6-bisphosphate <=> Dihydroxyacetone phosphate + Glyceraldehyde 3-phosphate in the cytosol. Fructose-bisphosphate aldolase (EC 4.1.2.13), encoded by c_000000001749_80.
- Dihydroxyacetone phosphate <=> Glyceraldehyde 3-phosphate in the cytosol. Triose-phosphate isomerase (EC 5.3.1.1), encoded by c_000000005343_35 or c_000000057588_4.
- Glyceraldehyde 3-phosphate + NAD+ + Phosphate <=> 3-Phospho-D-glyceroyl phosphate + H+ + NADH in the cytosol. Glyceraldehyde-3-phosphate dehydrogenase (EC 1.2.1.12, 1.2.1.59), encoded by c_000000001810_116 or c_000000011028_33.
- 3-Phospho-D-glyceroyl phosphate + H+ + NADPH => Glyceraldehyde 3-phosphate + NADP+ + Phosphate in the cytosol. Glyceraldehyde-3-phosphate dehydrogenase (NAD(P)+) (phosphorylating) (EC 1.2.1.13, 1.2.1.59), encoded by c_000000011028_33.
- 3-Phospho-D-glycerate + ATP <=> 3-Phospho-D-glyceroyl phosphate + ADP in the cytosol. Phosphoglycerate kinase (EC 2.7.2.3), encoded by c_000000057588_4.
- D-Glycerate 2-phosphate <=> 3-Phospho-D-glycerate in the cytosol. Phosphoglycerate mutase (EC 5.4.2.1, 5.4.2.11, 5.4.2.12), encoded by c_000000013375_5.

Genes: c_000000009178_19, c_000000001749_80, c_000000001810_116, c_000000011028_33, c_000000013375_6, c_000000002415_8, c_000000002415_9, c_000000001749_82, c_000000001749_81, c_000000009675_4, c_000000057588_4, c_000000013375_5, c_000000019362_23, c_000000572605_2, c_000000001749_43, c_000000013375_13, c_000000005343_35